A KEGG organism pathway
Organism: Chlamydia trachomatis G/11222 (Prokaryotes > Bacteria > Chlamydiota > Chlamydia)
Projected from a reference pathway through KEGG orthologs, so not all of it need apply to this organism.

Reactions
- Thiamin diphosphate => Thiamin triphosphate. Thiamin diphosphate + ADP <=> Thiamin triphosphate + AMP (R11319, EC 2.7.4.3). Catalysed by adenylate kinase: adk (G11222_00665).
- D-Glyceraldehyde 3-phosphate + Pyruvate => 1-Deoxy-D-xylulose 5-phosphate. Pyruvate + D-Glyceraldehyde 3-phosphate <=> 1-Deoxy-D-xylulose 5-phosphate + CO2 (R05636, EC 2.2.1.7). Catalysed by 1-deoxy-D-xylulose-5-phosphate synthase: G11222_01705.
- [Enzyme]-cysteine + L-Cysteine => [Enzyme]-S-sulfanylcysteine. [Enzyme]-cysteine + L-Cysteine <=> [Enzyme]-S-sulfanylcysteine + L-Alanine (R07460, EC 2.8.1.7). Catalysed by cysteine desulfurase: G11222_01320, G11222_03835.

Compounds on the reference map, across all species
NAD+; Pyridoxal phosphate; Pyruvate; Glycine; Thiamin diphosphate; L-Tyrosine; L-Cysteine; D-Glyceraldehyde 3-phosphate; Thiamine; Thiamin monophosphate; 4-Amino-5-hydroxymethyl-2-methylpyrimidine; Thiamine acetic acid; Thiamin triphosphate; Aminoimidazole ribotide; 5-(2-Hydroxyethyl)-4-methylthiazole; 4-Methyl-5-(2-phosphooxyethyl)thiazole; 4-Amino-2-methyl-5-(phosphooxymethyl)pyrimidine; 4-Amino-5-hydroxymethyl-2-methylpyrimidine diphosphate; Thiamine aldehyde; 1-Deoxy-D-xylulose 5-phosphate; Iminoglycine; Sulfur-carrier protein; [Enzyme]-cysteine; [Enzyme]-S-sulfanylcysteine; Adenylyl-[sulfur-carrier protein]; Thiocarboxy-[sulfur-carrier protein]; N-Formyl-4-amino-5-aminomethyl-2-methylpyrimidine; 2-[(2R,5Z)-2-Carboxy-4-methylthiazol-5(2H)-ylidene]ethyl phosphate; 2-(2-Carboxy-4-methylthiazol-5-yl)ethyl phosphate; 4-Amino-5-aminomethyl-2-methylpyrimidine; ADP-5-ethyl-4-methylthiazole-2-carboxylate

The pathway described above: Thiamine metabolism - Chlamydia trachomatis G/11222
KEGG pathway ctq00730
Class: Metabolism > Metabolism of cofactors and vitamins

Related pathways
- Glycolysis / Gluconeogenesis; Purine metabolism; Glycine, serine and threonine metabolism; Cysteine and methionine metabolism; Phenylalanine, tyrosine and tryptophan biosynthesis
